Benzoate degradation in Escherichia coli KTE77
Subsystem of AGORA2 Escherichia coli KTE77, a genome-scale metabolic model of Escherichia coli KTE77, version 2.01. It holds 3 reactions and 2 genes.

1. 3-oxoadipyl-CoA thiolase, EC 2.3.1.174
   CoA + 3-Oxoadipyl-CoA -> Acetyl-CoA + Succinyl-CoA  (cytosol)

2. 1,2-dihydrodihydroxybenzoate dehydrogenase, EC 1.3.1.25
   cis-1,2-dihydroxycyclohexa-3,5-diene-1-carboxylate + NAD+ -> Catechol + CO2 + H+ + NADH  (cytosol)
   Genes: WP_000347651.1
   MetaNetX MNXR989

3. benzoylformate carboxy-lyase
   Benzoylformate + H+ <-> Benzaldehyde + CO2  (cytosol)
   Genes: A1UQ_RS11090